bsubtilis (hollowjellyfish0405/GEM-Analysis-gapseq-AlphaGEM-Zebrafish): ketolysis
Organism: an organism or community that the file does not name
4 reactions and 6 genes.

1. Acetyl-CoA:acetyl-CoA C-acetyltransferase (rxn00178_c0), EC 2.3.1.16, 2.3.1.9
   2 Acetyl-CoA <=> CoA + Acetoacetyl-CoA  (cytosol)
   Genes: sp_O32177_O32177 or sp_P45855_P45855

2. succinyl-CoA:acetoacetate CoA-transferase (rxn00290_c0), EC 2.8.3.5
   Succinyl-CoA + Acetoacetate <=> Acetoacetyl-CoA + Succinate  (cytosol)
   Genes: sp_P42315_P42315 and sp_P42316_P42316

3. butanoyl-CoA:acetyl-CoA C-butanoyltransferase (rxn00874_c0), EC 2.3.1.9, 2.3.1.16
   Acetyl-CoA + Butyryl-CoA <=> CoA + 3-Oxohexanoyl-CoA  (cytosol)
   Genes: (sp_O32177_O32177 and sp_P45855_P45855) or sp_O07618_O07618

4. (R)-3-Hydroxybutanoate:NAD+ oxidoreductase (rxn00992_c0), EC 1.1.1.30
   NAD + (R)-3-Hydroxybutanoate <=> H+ + NADH + Acetoacetate  (cytosol)
   Genes: sp_P42317_P42317